Terpenoid backbone biosynthesis in Escherichia coli O78:H11 (strain H10407 / ETEC)
Subsystem of Path2Models BMID000000142132, a genome-scale metabolic model of Escherichia coli O78:H11 (strain H10407 / ETEC). It holds 16 reactions and 13 genes.
The model assigns no subsystems; reactions are grouped by the KEGG pathway of their KEGG reaction, so a group may be only a fragment of its pathway. Arrows are two-way because the pipeline did not curate directions.

1. Acetyl-CoA:acetyl-CoA C-acetyltransferase, EC 2.3.1.16, 2.3.1.9
   CoA + acetoacetyl-CoA(4-) ⇌ 2 acetyl-CoA(4-)  (intracellular)
   Genes: ETEC_2358 or ETEC_3031
   KEGG R00238

2. 1-Deoxy-D-xylulose-5-phosphate pyruvate-lyase (carboxylating), EC 2.2.1.7
   H(+) + pyruvate + D-glyceraldehyde 3-phosphate ⇌ CO(2) + 1-deoxy-D-xylulose 5-phosphate(2-)  (intracellular)
   Genes: ETEC_0473
   KEGG R05636

3. 1-Deoxy-D-xylulose-5-phosphate isomeroreductase, EC 1.1.1.267
   H(+) + NADPH + 1-deoxy-D-xylulose 5-phosphate(2-) ⇌ 2-C-methyl-D-erythritol 4-phosphate(2-) + NADP(+)  (intracellular)
   Genes: ETEC_0168
   KEGG R05688

4. CTP: 2-C-Methyl-D-erythritol 4-phosphate cytidylyltransferase, EC 2.7.7.60
   H(+) + diphosphate(3-) + 4-CDP-2-C-methyl-D-erythritol(2-) ⇌ H(+) + 2-C-methyl-D-erythritol 4-phosphate(2-) + CTP(3-)  (intracellular)
   Genes: ETEC_2938
   KEGG R05633

5. dimethyallyl diphosphate:NADP+ oxidoreductase, EC 1.17.1.2
   Dimethylallyl diphosphate + H2O + NADP(+) ⇌ H(+) + NADPH + 1-hydroxy-2-methyl-2-(E)-butenyl 4-diphosphate  (intracellular)
   Genes: ETEC_0029
   KEGG R07219

6. (E)-4-hydroxy-3-methylbut-2-en-1-yl-diphosphate:oxidized ferredoxin oxidoreductase (hydrating), EC 1.17.7.1
   H(+) + 2-C-methyl-D-erythritol 2,4-cyclic diphosphate(2-) + 2 reduced ferredoxin ⇌ 2 oxidized ferredoxin + H2O + 1-hydroxy-2-methyl-2-(E)-butenyl 4-diphosphate  (intracellular)
   Genes: ETEC_2672
   KEGG R08689

7. R08210, EC 1.17.1.2
   Dimethylallyl diphosphate + H2O + NAD(+) ⇌ H(+) + NADH(2-) + 1-hydroxy-2-methyl-2-(E)-butenyl 4-diphosphate  (intracellular)
   Genes: ETEC_0029
   KEGG R08210

8. isopentenyl-diphosphate:NAD(P)+ oxidoreductase, EC 1.17.1.2
   H2O + NADP(+) + Isopentenyl diphosphate ⇌ H(+) + NADPH + 1-hydroxy-2-methyl-2-(E)-butenyl 4-diphosphate  (intracellular)
   Genes: ETEC_0029
   KEGG R05884

9. isopentenyl-diphosphate:NAD+ oxidoreductase, EC 1.17.1.2
   H2O + NAD(+) + Isopentenyl diphosphate ⇌ H(+) + NADH(2-) + 1-hydroxy-2-methyl-2-(E)-butenyl 4-diphosphate  (intracellular)
   Genes: ETEC_0029
   KEGG R08209

10. ATP:4-(Cytidine 5'-diphospho)-2-C-methyl-D-erythritol 2-phosphotransferase, EC 2.7.1.148
   H(+) + 4-CDP-2-C-methyl-D-erythritol 2-phosphate + ADP ⇌ 4-CDP-2-C-methyl-D-erythritol(2-) + ATP  (intracellular)
   Genes: ETEC_1312
   KEGG R05634

11. 2-Phospho-4-(cytidine 5'-diphospho)-2-C-methyl-D-erythritol CMP-lyase (cyclizing), EC 4.6.1.12
   4-CDP-2-C-methyl-D-erythritol 2-phosphate ⇌ 2-C-methyl-D-erythritol 2,4-cyclic diphosphate(2-) + CMP  (intracellular)
   Genes: ETEC_2937
   KEGG R05637

12. Isopentenyl-diphosphate delta3-delta2-isomerase, EC 5.3.3.2
   Dimethylallyl diphosphate ⇌ Isopentenyl diphosphate  (intracellular)
   Genes: ETEC_3082
   KEGG R01123

13. GPPSYN-RXN, EC 2.5.1.1, 2.5.1.10, 2.5.1.29
   Dimethylallyl diphosphate + Isopentenyl diphosphate ⇌ Geranyl diphosphate + diphosphate(3-)  (intracellular)
   Genes: ETEC_0474
   KEGG R01658

14. Geranyl-diphosphate:isopentenyl-diphosphate geranyltrans-transferase, EC 2.5.1.1, 2.5.1.10, 2.5.1.29
   Geranyl diphosphate + Isopentenyl diphosphate ⇌ diphosphate(3-) + Farnesyl diphosphate  (intracellular)
   Genes: ETEC_0474
   KEGG R02003

15. (2E,6E)-farnesyl-diphosphate:isopentenyl-diphosphate cistransferase (adding 8 isopentenyl units), EC 2.5.1.31
   Farnesyl diphosphate + 8 Isopentenyl diphosphate ⇌ 8 diphosphate(3-) + Undecaprenyl diphosphate  (intracellular)
   Genes: ETEC_0169
   KEGG R06447

16. (2E,6E)-farnesyl-diphosphate:isopentenyl-diphosphate farnesyltranstransferase (adding 5 isopentenyl units), EC 2.5.1.90
   Farnesyl diphosphate + 5 Isopentenyl diphosphate ⇌ 5 diphosphate(3-) + all-trans-Octaprenyl diphosphate  (intracellular)
   Genes: ETEC_3452
   KEGG R09248